Pathway: Biosynthesis of amino acids - Phyllobacterium meliloti
KEGG pathway pmel01230
Organism: Phyllobacterium meliloti (Prokaryotes > Bacteria > Alphaproteobacteria > Phyllobacterium)
Derived from the reference map by orthology, which does not show that the pathway is active here.
Only part of this genome's gene assignments is listed here.
Class: Pathway map

Valine/isoleucine biosynthesis, pyruvate => valine / 2-oxobutanoate => isoleucine (module M00019, complete in this genome):
(1) Pyruvate => (S)-2-Acetolactate. (S)-2-Acetolactate + CO2 <=> 2 Pyruvate (R00226, EC 2.2.1.6). Catalysed by acetolactate synthase I/III small subunit: ilvN (LLE53_002455).
(2) (S)-2-Acetolactate <=> 3-Hydroxy-3-methyl-2-oxobutanoic acid (R05071, EC 1.1.1.86). Catalysed by ketol-acid reductoisomerase: ilvC (LLE53_002535).
(3) 3-Hydroxy-3-methyl-2-oxobutanoic acid => (R)-2,3-Dihydroxy-3-methylbutanoate. (R)-2,3-Dihydroxy-3-methylbutanoate + NADP+ <=> 3-Hydroxy-3-methyl-2-oxobutanoic acid + NADPH + H+ (R04440, EC 1.1.1.86). Catalysed by ketol-acid reductoisomerase: ilvC.
* Alternative to steps 2-3: (S)-2-Acetolactate => (R)-2,3-Dihydroxy-3-methylbutanoate. (R)-2,3-Dihydroxy-3-methylbutanoate + NADP+ <=> (S)-2-Acetolactate + NADPH + H+ (R04439, EC 1.1.1.86). Catalysed by ketol-acid reductoisomerase: ilvC.
(4) (R)-2,3-Dihydroxy-3-methylbutanoate => 3-Methyl-2-oxobutanoic acid. (R)-2,3-Dihydroxy-3-methylbutanoate <=> 3-Methyl-2-oxobutanoic acid + H2O (R04441, EC 4.2.1.9). Catalysed by dihydroxy-acid dehydratase: ilvD (LLE53_012350), ilvD (LLE53_014400).
(5) 3-Methyl-2-oxobutanoic acid <=> L-Valine. L-Valine + 2-Oxoglutarate <=> 3-Methyl-2-oxobutanoic acid + L-Glutamate (R01214, EC 2.6.1.42). Catalysed by branched-chain amino acid aminotransferase: LLE53_001335.
(6) New starting compound: 2-Oxobutanoate => (S)-2-Aceto-2-hydroxybutanoate. Pyruvate + 2-Oxobutanoate <=> (S)-2-Aceto-2-hydroxybutanoate + CO2 (R08648, EC 2.2.1.6). Catalysed by acetolactate synthase I/III small subunit: ilvN.
(7) (S)-2-Aceto-2-hydroxybutanoate <=> (R)-3-Hydroxy-3-methyl-2-oxopentanoate (R05069, EC 1.1.1.86). Catalysed by ketol-acid reductoisomerase: ilvC.
(8) (R)-3-Hydroxy-3-methyl-2-oxopentanoate => (R)-2,3-Dihydroxy-3-methylpentanoate. (R)-2,3-Dihydroxy-3-methylpentanoate + NADP+ <=> (R)-3-Hydroxy-3-methyl-2-oxopentanoate + NADPH + H+ (R05068, EC 1.1.1.86). Catalysed by ketol-acid reductoisomerase: ilvC.
(9) (R)-2,3-Dihydroxy-3-methylpentanoate => (S)-3-Methyl-2-oxopentanoic acid. (R)-2,3-Dihydroxy-3-methylpentanoate <=> (S)-3-Methyl-2-oxopentanoic acid + H2O (R05070, EC 4.2.1.9). Catalysed by dihydroxy-acid dehydratase: ilvD.
(10) (S)-3-Methyl-2-oxopentanoic acid <=> L-Isoleucine. L-Isoleucine + 2-Oxoglutarate <=> (S)-3-Methyl-2-oxopentanoic acid + L-Glutamate (R02199, EC 2.6.1.42). Catalysed by branched-chain amino acid aminotransferase: LLE53_001335.

Lysine biosynthesis, succinyl-DAP pathway, aspartate => lysine (module M00016, complete in this genome):
(1) L-Aspartate => 4-Phospho-L-aspartate. Reaction R00480.
(2) 4-Phospho-L-aspartate => L-Aspartate 4-semialdehyde. L-Aspartate 4-semialdehyde + Orthophosphate + NADP+ <=> 4-Phospho-L-aspartate + NADPH + H+ (R02291, EC 1.2.1.11). Catalysed by aspartate-semialdehyde dehydrogenase: LLE53_015390.
(3) L-Aspartate 4-semialdehyde => (2S,4S)-4-Hydroxy-2,3,4,5-tetrahydrodipicolinate. Reaction R10147.
(4) (2S,4S)-4-Hydroxy-2,3,4,5-tetrahydrodipicolinate => 2,3,4,5-Tetrahydrodipicolinate. 2,3,4,5-Tetrahydrodipicolinate + NAD+ + H2O <=> (2S,4S)-4-Hydroxy-2,3,4,5-tetrahydrodipicolinate + NADH + H+ (R04198, EC 1.17.1.8). Catalysed by 4-hydroxy-tetrahydrodipicolinate reductase: dapB (LLE53_014810). Alternatively: 2,3,4,5-Tetrahydrodipicolinate + NADP+ + H2O <=> (2S,4S)-4-Hydroxy-2,3,4,5-tetrahydrodipicolinate + NADPH + H+ (R04199, EC 1.17.1.8). Catalysed by 4-hydroxy-tetrahydrodipicolinate reductase: dapB.
(5) 2,3,4,5-Tetrahydrodipicolinate => N-Succinyl-2-L-amino-6-oxoheptanedioate. Succinyl-CoA + 2,3,4,5-Tetrahydrodipicolinate + H2O <=> CoA + N-Succinyl-2-L-amino-6-oxoheptanedioate (R04365, EC 2.3.1.117). Catalysed by 2,3,4,5-tetrahydropyridine-2,6-dicarboxylate N-succinyltransferase: dapD (LLE53_012875).
(6) N-Succinyl-2-L-amino-6-oxoheptanedioate => N-Succinyl-LL-2,6-diaminoheptanedioate. Reaction R04475.
(7) N-Succinyl-LL-2,6-diaminoheptanedioate => LL-2,6-Diaminoheptanedioate. N-Succinyl-LL-2,6-diaminoheptanedioate + H2O <=> Succinate + LL-2,6-Diaminoheptanedioate (R02734, EC 3.5.1.18). Catalysed by succinyl-diaminopimelate desuccinylase: dapE (LLE53_012860).
(8) LL-2,6-Diaminoheptanedioate <=> meso-2,6-Diaminoheptanedioate (R02735, EC 5.1.1.7). Catalysed by diaminopimelate epimerase: dapF (LLE53_015585).
(9) meso-2,6-Diaminoheptanedioate => L-Lysine. meso-2,6-Diaminoheptanedioate <=> L-Lysine + CO2 (R00451, EC 4.1.1.20). Catalysed by diaminopimelate decarboxylase: lysA (LLE53_017800).

Shikimate pathway, phosphoenolpyruvate + erythrose-4P => chorismate (module M00022, complete in this genome):
(1) Phosphoenolpyruvate + D-Erythrose 4-phosphate => 2-Dehydro-3-deoxy-D-arabino-heptonate 7-phosphate. Reaction R01826.
(2) 2-Dehydro-3-deoxy-D-arabino-heptonate 7-phosphate => 3-Dehydroquinate. 2-Dehydro-3-deoxy-D-arabino-heptonate 7-phosphate <=> 3-Dehydroquinate + Orthophosphate (R03083, EC 4.2.3.4). Catalysed by 3-dehydroquinate synthase: aroB (LLE53_017660).
(3) 3-Dehydroquinate => 3-Dehydroshikimate. 3-Dehydroquinate <=> 3-Dehydroshikimate + H2O (R03084, EC 4.2.1.10). Catalysed by 3-dehydroquinate dehydratase II: aroQ (LLE53_005205).
(4) 3-Dehydroshikimate => Shikimate. Reaction R02413.
(5) Shikimate => Shikimate 3-phosphate. Reaction R02412.
(6) Shikimate 3-phosphate => 5-O-(1-Carboxyvinyl)-3-phosphoshikimate. Phosphoenolpyruvate + Shikimate 3-phosphate <=> Orthophosphate + 5-O-(1-Carboxyvinyl)-3-phosphoshikimate (R03460, EC 2.5.1.19). Catalysed by 3-phosphoshikimate 1-carboxyvinyltransferase: aroA (LLE53_014710).
(7) 5-O-(1-Carboxyvinyl)-3-phosphoshikimate => Chorismate. 5-O-(1-Carboxyvinyl)-3-phosphoshikimate <=> Chorismate + Orthophosphate (R01714, EC 4.2.3.5). Catalysed by chorismate synthase: aroC (LLE53_010500).

Glycolysis, core module involving three-carbon compounds (module M00002, complete in this genome):
(1) Glycerone phosphate <=> D-Glyceraldehyde 3-phosphate. D-Glyceraldehyde 3-phosphate <=> Glycerone phosphate (R01015, EC 5.3.1.1). Catalysed by triosephosphate isomerase (TIM): tpiA (LLE53_006600).
(2) D-Glyceraldehyde 3-phosphate <=> 3-Phospho-D-glyceroyl phosphate. D-Glyceraldehyde 3-phosphate + Orthophosphate + NAD+ <=> 3-Phospho-D-glyceroyl phosphate + NADH + H+ (R01061, EC 1.2.1.12). Catalysed by glyceraldehyde 3-phosphate dehydrogenase (phosphorylating): gap (LLE53_016795).
(3) 3-Phospho-D-glyceroyl phosphate <=> 3-Phospho-D-glycerate. Reaction R01512.
(4) 3-Phospho-D-glycerate <=> 2-Phospho-D-glycerate. Reaction R01518.
(5) 2-Phospho-D-glycerate <=> Phosphoenolpyruvate. 2-Phospho-D-glycerate <=> Phosphoenolpyruvate + H2O (R00658, EC 4.2.1.11). Catalysed by enolase 1/2/3: eno (LLE53_006565).
(6) Phosphoenolpyruvate => Pyruvate. ATP + Pyruvate <=> ADP + Phosphoenolpyruvate (R00200, EC 2.7.1.40). Catalysed by pyruvate kinase: pyk (LLE53_016910).

Pentose phosphate pathway, non-oxidative phase, fructose-6P => ribose-5P (module M00007, complete in this genome):
(1) D-Fructose 6-phosphate + D-Glyceraldehyde 3-phosphate <=> D-Erythrose 4-phosphate + D-Xylulose 5-phosphate (R01067, EC 2.2.1.1). Catalysed by transketolase: tkt (LLE53_016790), tkt (LLE53_018620).
(2) D-Erythrose 4-phosphate + D-Fructose 6-phosphate <=> Sedoheptulose 7-phosphate + D-Glyceraldehyde 3-phosphate. Sedoheptulose 7-phosphate + D-Glyceraldehyde 3-phosphate <=> D-Erythrose 4-phosphate + D-Fructose 6-phosphate (R08575, EC 2.2.1.2). Catalysed by transaldolase: fsa (LLE53_016160).
(3) Sedoheptulose 7-phosphate + D-Glyceraldehyde 3-phosphate <=> D-Ribose 5-phosphate + D-Xylulose 5-phosphate (R01641, EC 2.2.1.1). Catalysed by transketolase: tkt.
(4) D-Xylulose 5-phosphate <=> D-Ribulose 5-phosphate. Reaction R01529.
(5) D-Ribulose 5-phosphate <=> D-Ribose 5-phosphate. D-Ribose 5-phosphate <=> D-Ribulose 5-phosphate (R01056, EC 5.3.1.6). Catalysed by ribose 5-phosphate isomerase A: rpiA (LLE53_003330).

Serine biosynthesis, glycerate-3P => serine (module M00020, complete in this genome):
(1) 3-Phospho-D-glycerate <=> 3-Phosphonooxypyruvate. 3-Phospho-D-glycerate + NAD+ <=> 3-Phosphonooxypyruvate + NADH + H+ (R01513, EC 1.1.1.95). Catalysed by D-3-phosphoglycerate dehydrogenase / 2-oxoglutarate reductase: serA (LLE53_017255).
(2) 3-Phosphonooxypyruvate <=> O-Phospho-L-serine. O-Phospho-L-serine + 2-Oxoglutarate <=> 3-Phosphonooxypyruvate + L-Glutamate (R04173, EC 2.6.1.52). Catalysed by phosphoserine aminotransferase: LLE53_017250.
(3) O-Phospho-L-serine => L-Serine. O-Phospho-L-serine + H2O <=> L-Serine + Orthophosphate (R00582, EC 3.1.3.3). Catalysed by phosphoserine phosphatase: serB (LLE53_002435).

Urea cycle (module M00029, partly present):
(1) Ammonia => Carbamoyl phosphate. Reaction R00149.
(2) Carbamoyl phosphate + L-Ornithine => L-Citrulline. Carbamoyl phosphate + L-Ornithine <=> Orthophosphate + L-Citrulline (R01398, EC 2.1.3.3). Catalysed by ornithine carbamoyltransferase: argF (LLE53_012030).
(3) L-Citrulline + L-Aspartate => N-(L-Arginino)succinate. Reaction R01954.
(4) N-(L-Arginino)succinate => L-Arginine + Fumarate. N-(L-Arginino)succinate <=> Fumarate + L-Arginine (R01086, EC 4.3.2.1). Catalysed by argininosuccinate lyase: argH (LLE53_014140), argH (LLE53_017810).
(5) L-Arginine => L-Ornithine + Urea. L-Arginine + H2O <=> L-Ornithine + Urea (R00551, EC 3.5.3.1). Catalysed by arginase: rocF (LLE53_006885).

Isoleucine biosynthesis, pyruvate => 2-oxobutanoate (module M00535, partly present):
(1) Pyruvate => (R)-2-Methylmalate. Reaction R07399.
(2) (R)-2-Methylmalate => 2-Methylmaleate. (R)-2-Methylmalate <=> 2-Methylmaleate + H2O (R03896, EC 4.2.1.35). Catalysed by 3-isopropylmalate/(R)-2-methylmalate dehydratase large subunit: leuC (LLE53_015705); 3-isopropylmalate/(R)-2-methylmalate dehydratase small subunit: leuD (LLE53_015385).
(3) 2-Methylmaleate => D-erythro-3-Methylmalate. 2-Methylmaleate + H2O <=> D-erythro-3-Methylmalate (R03898, EC 4.2.1.35). Catalysed by 3-isopropylmalate/(R)-2-methylmalate dehydratase large subunit: leuC; 3-isopropylmalate/(R)-2-methylmalate dehydratase small subunit: leuD.
(4) D-erythro-3-Methylmalate => 2-Oxobutanoate. 2-Oxobutanoate + CO2 + NADH + H+ <=> D-erythro-3-Methylmalate + NAD+ (R00994, EC 1.1.1.85). Catalysed by 3-isopropylmalate dehydrogenase: leuB (LLE53_015400).

Further reactions:
* L-Homoserine => O-Succinyl-L-homoserine. Succinyl-CoA + L-Homoserine <=> CoA + O-Succinyl-L-homoserine (R01777, EC 2.3.1.46). Catalysed by homoserine O-acetyltransferase/O-succinyltransferase: LLE53_017740.
* L-Homocysteine => L-Methionine. 5-Methyltetrahydropteroyltri-L-glutamate + L-Homocysteine <=> Tetrahydropteroyltri-L-glutamate + L-Methionine (R04405, EC 2.1.1.14). Catalysed by 5-methyltetrahydropteroyltriglutamate--homocysteine methyltransferase: metE (LLE53_001390).
* N-Acetyl-L-glutamate => N-Acetyl-L-glutamate 5-phosphate. ATP + N-Acetyl-L-glutamate <=> ADP + N-Acetyl-L-glutamate 5-phosphate (R02649, EC 2.7.2.8). Catalysed by acetylglutamate kinase: argB (LLE53_012910).
* N-Acetyl-L-glutamate 5-phosphate => N-Acetyl-L-glutamate 5-semialdehyde. N-Acetyl-L-glutamate 5-semialdehyde + Orthophosphate + NADP+ <=> N-Acetyl-L-glutamate 5-phosphate + NADPH + H+ (R03443, EC 1.2.1.38). Catalysed by N-acetyl-gamma-glutamyl-phosphate reductase: argC (LLE53_007790).
* L-Methionine => S-Adenosyl-L-methionine. Orthophosphate + Diphosphate + S-Adenosyl-L-methionine <=> ATP + L-Methionine + H2O (R00177, EC 2.5.1.6). Catalysed by S-adenosylmethionine synthetase: metK (LLE53_012730).
* Indoleglycerol phosphate => L-Tryptophan. L-Serine + Indoleglycerol phosphate <=> L-Tryptophan + D-Glyceraldehyde 3-phosphate + H2O (R02722, EC 4.2.1.20). Catalysed by tryptophan synthase alpha chain: trpA (LLE53_015045).
* O-Phospho-L-homoserine => L-Threonine. O-Phospho-L-homoserine + H2O <=> L-Threonine + Orthophosphate (R01466, EC 4.2.3.1). Catalysed by threonine synthase: thrC (LLE53_010315).
* D-Fructose 1,6-bisphosphate <=> D-Glyceraldehyde 3-phosphate. D-Fructose 1,6-bisphosphate <=> Glycerone phosphate + D-Glyceraldehyde 3-phosphate (R01068, EC 4.1.2.13). Catalysed by fructose-bisphosphate aldolase, class I: LLE53_016805; fructose-bisphosphate aldolase, class II: fba (LLE53_018615).
* L-Glutamate => L-Glutamyl 5-phosphate. ATP + L-Glutamate <=> ADP + L-Glutamyl 5-phosphate (R00239, EC 2.7.2.11). Catalysed by glutamate 5-kinase: proB (LLE53_016545).
* Citrate <=> Isocitrate (R01324, EC 4.2.1.3). Catalysed by aconitate hydratase A / 2-methylisocitrate dehydratase: acnA (LLE53_015535).
* L-Serine => O-Acetyl-L-serine. L-Serine + Acetyl-CoA <=> O-Acetyl-L-serine + CoA (R00586, EC 2.3.1.30). Catalysed by serine O-acetyltransferase: cysE (LLE53_007260), cysE (LLE53_021085).
* 5-Phospho-alpha-D-ribose 1-diphosphate => 1-(5-Phospho-D-ribosyl)-ATP. 1-(5-Phospho-D-ribosyl)-ATP + Diphosphate <=> ATP + 5-Phospho-alpha-D-ribose 1-diphosphate (R01071, EC 2.4.2.17). Catalysed by ATP phosphoribosyltransferase: hisG (LLE53_011340).
* Phosphoribosyl-AMP => 5-(5-Phospho-D-ribosylaminoformimino)-1-(5-phosphoribosyl)-imidazole-4-carboxamide. Phosphoribosyl-AMP + H2O <=> 5-(5-Phospho-D-ribosylaminoformimino)-1-(5-phosphoribosyl)-imidazole-4-carboxamide (R04037, EC 3.5.4.19). Catalysed by phosphoribosyl-AMP cyclohydrolase: hisI (LLE53_007205).
* N-(5'-Phospho-D-1'-ribulosylformimino)-5-amino-1-(5''-phospho-D-ribosyl)-4-imidazolecarboxamide => D-erythro-1-(Imidazol-4-yl)glycerol 3-phosphate. N-(5'-Phospho-D-1'-ribulosylformimino)-5-amino-1-(5''-phospho-D-ribosyl)-4-imidazolecarboxamide + L-Glutamine <=> D-erythro-1-(Imidazol-4-yl)glycerol 3-phosphate + 1-(5'-Phosphoribosyl)-5-amino-4-imidazolecarboxamide + L-Glutamate (R04558, EC 4.3.2.10). Catalysed by imidazole glycerol-phosphate synthase subunit HisF: hisF (LLE53_015185); imidazole glycerol-phosphate synthase subunit HisH: hisH (LLE53_015195).
* L-Histidinol phosphate => L-Histidinol. L-Histidinol phosphate + H2O <=> L-Histidinol + Orthophosphate (R03013, EC 3.1.3.15). Catalysed by histidinol-phosphatase: hisN (LLE53_000205).
* Pyruvate => Oxaloacetate. ATP + Pyruvate + HCO3- <=> ADP + Orthophosphate + Oxaloacetate (R00344, EC 6.4.1.1). Catalysed by pyruvate carboxylase: pyc (LLE53_016640).
* 3-Methyl-2-oxobutanoic acid => alpha-Isopropylmalate. alpha-Isopropylmalate + CoA <=> Acetyl-CoA + 3-Methyl-2-oxobutanoic acid + H2O (R01213, EC 2.3.3.13). Catalysed by 2-isopropylmalate synthase: leuA (LLE53_001110), cimA (LLE53_008700).
* alpha-Isopropylmalate => (2R,3S)-3-Isopropylmalate. (2R,3S)-3-Isopropylmalate <=> alpha-Isopropylmalate (R10170, EC 4.2.1.33). Catalysed by 3-isopropylmalate/(R)-2-methylmalate dehydratase large subunit: leuC; 3-isopropylmalate/(R)-2-methylmalate dehydratase small subunit: leuD.
* (2R,3S)-3-Isopropylmalate => 4-Methyl-2-oxopentanoate. (2R,3S)-3-Isopropylmalate + NAD+ <=> 4-Methyl-2-oxopentanoate + CO2 + NADH + H+ (R10052, EC 1.1.1.85). Catalysed by 3-isopropylmalate dehydrogenase: leuB.
* L-Glutamine => L-Glutamate. 2 L-Glutamate + NADP+ <=> L-Glutamine + 2-Oxoglutarate + NADPH + H+ (R00114, EC 1.4.1.13). Catalysed by glutamate synthase (NADPH) large chain: gltB (LLE53_000225).
* Glycine <=> L-Serine. 5,10-Methylenetetrahydrofolate + Glycine + H2O <=> Tetrahydrofolate + L-Serine (R00945, EC 2.1.2.1). Catalysed by glycine hydroxymethyltransferase: LLE53_008050.
* L-Phenylalanine => L-Tyrosine. Tetrahydrobiopterin + L-Phenylalanine + Oxygen <=> Dihydrobiopterin + L-Tyrosine + H2O (R01795, EC 1.14.16.1). Catalysed by phenylalanine-4-hydroxylase: phhA (LLE53_012900).
* L-Histidinol => L-Histidine. L-Histidinol + 2 NAD+ + H2O <=> L-Histidine + 2 NADH + 2 H+ (R01158, EC 1.1.1.23). Catalysed by histidinol dehydrogenase: hisD (LLE53_011815).
* L-Leucine <=> 4-Methyl-2-oxopentanoate. L-Leucine + 2-Oxoglutarate <=> 4-Methyl-2-oxopentanoate + L-Glutamate (R01090, EC 2.6.1.42). Catalysed by branched-chain amino acid aminotransferase: LLE53_001335.

Modules complete in this genome:
* Valine/isoleucine biosynthesis, pyruvate => valine / 2-oxobutanoate => isoleucine (M00019)
* Serine biosynthesis, glycerate-3P => serine (M00020)
* Cysteine biosynthesis, serine => cysteine (M00021)
* Shikimate pathway, phosphoenolpyruvate + erythrose-4P => chorismate (M00022)
* Tryptophan biosynthesis, chorismate => tryptophan (M00023)
* Histidine biosynthesis, PRPP => histidine (M00026)
* Ornithine biosynthesis, glutamate => ornithine (M00028)
* Citrate cycle, first carbon oxidation, oxaloacetate => 2-oxoglutarate (M00010)
* Glycolysis, core module involving three-carbon compounds (M00002)
* Pentose phosphate pathway, non-oxidative phase, fructose-6P => ribose-5P (M00007)
* Proline biosynthesis, glutamate => proline (M00015)
* Lysine biosynthesis, succinyl-DAP pathway, aspartate => lysine (M00016)
* Isoleucine biosynthesis, threonine => 2-oxobutanoate => isoleucine (M00570)
* Leucine biosynthesis, 2-oxoisovalerate => 2-oxoisocaproate (M00432)
